Inositol phosphate metabolism in Eggerthella lenta (strain ATCC 25559 / DSM 2243 / JCM 9979 / NCTC 11813 / VPI 0255)
Subsystem of Path2Models BMID000000140878, a genome-scale metabolic model of Eggerthella lenta (strain ATCC 25559 / DSM 2243 / JCM 9979 / NCTC 11813 / VPI 0255). It holds 1 reaction and 2 genes.
The model assigns no subsystems; reactions are grouped by the KEGG pathway of their KEGG reaction, so a group may be only a fragment of its pathway. Arrows are two-way because the pipeline did not curate directions.

- glycerone phosphate <-> D-glyceraldehyde 3-phosphate in the intracellular. D-glyceraldehyde-3-phosphate aldose-ketose-isomerase (EC 5.3.1.1), encoded by Elen_1777 or MetaCyc_GHWY_1806_MONOMER.